A KEGG organism pathway
Organism: Bacillus cereus ATCC 14579 (Prokaryotes > Bacteria > Bacilli > Bacillus)
Projected from a reference pathway through KEGG orthologs, so not all of it need apply to this organism.

## Reactions
* 1-Hydroxymethylnaphthalene => 1-Naphthaldehyde. 1-Hydroxymethylnaphthalene + NAD+ <=> 1-Naphthaldehyde + NADH + H+ (R06917, EC 1.1.1.1). Catalysed by S-(hydroxymethyl)glutathione dehydrogenase / alcohol dehydrogenase: BC3092; acetaldehyde dehydrogenase / alcohol dehydrogenase: BC4365; alcohol dehydrogenase, propanol-preferring: BC2220.
* (2-Naphthyl)methanol => 2-Naphthaldehyde. (2-Naphthyl)methanol + NAD+ <=> 2-Naphthaldehyde + NADH + H+ (R06927, EC 1.1.1.1). Catalysed by S-(hydroxymethyl)glutathione dehydrogenase / alcohol dehydrogenase: BC3092; acetaldehyde dehydrogenase / alcohol dehydrogenase: BC4365; alcohol dehydrogenase, propanol-preferring: BC2220.

This pathway is Naphthalene degradation - Bacillus cereus ATCC 14579.
KEGG pathway bce00626
Class: Metabolism > Xenobiotics biodegradation and metabolism
